Ubiquinone and other terpenoid-quinone biosynthesis in Escherichia coli KTE118
Subsystem of AGORA2 Escherichia coli KTE118, a genome-scale metabolic model of Escherichia coli KTE118, version 2.01. It holds 27 reactions and 17 genes.

- 2-Octaprenyl-3-methyl-6-methoxy-1,4-benzoquinone + Nicotinamide adenine dinucleotide phosphate - reduced + O2 → Water + Nicotinamide adenine dinucleotide phosphate + 2-Octaprenyl-3-methyl-5-hydroxy-6-methoxy-1,4-benzoquinone in the cytosol. oxidoreductase (EC 1.14.13.-), encoded by 1182709.3.1604_16.peg.
- S-Adenosyl-L-methionine + 2-Octaprenyl-3-methyl-5-hydroxy-6-methoxy-1,4-benzoquinone ⇌ S-Adenosyl-L-homocysteine + Ubiquinone-8 in the cytosol. 3-demethylubiquinone-9 3-o-methyltransferase (EC 2.1.1.64), encoded by 1182709.3.3295_11.peg or 1182709.3.3295_11.peg or 1182709.3.885_11.peg or 1182709.3.885_11.peg.
- S-Adenosyl-L-homocysteine + Menaquinol 7 + Nicotinamide adenine dinucleotide phosphate → 2-Demethylmenaquinone 7 + S-Adenosyl-L-methionine + Nicotinamide adenine dinucleotide phosphate - reduced in the cytosol. S-adenosylmethione,2-demthylmenaquinone methyltransferase (menaquinone 7), no gene assigned.
- 2-Demethylmenaquinone 7 + Carbon dioxide + Nicotinamide adenine dinucleotide - reduced + Diphosphate → 1,4-Dihydroxy-2-naphthoate + all-trans-Heptaprenyl diphosphate + Nicotinamide adenine dinucleotide in the cytosol. 1,4-dihydroxy-2-naphthoate polyprenyltransferase (EC 2.5.1.74), no gene assigned.
- 1,4-Dihydroxy-2-naphthoate + all-trans-Octaprenyl diphosphate → 2-Demethylmenaquinone 8 + Carbon dioxide + proton + Diphosphate in the cytosol. 1,4-dihydroxy-2-naphthoate octaprenyltransferase, encoded by 1182709.3.331.peg.
- 2-Demethylmenaquinone 8 + S-Adenosyl-L-methionine ⇌ S-Adenosyl-L-homocysteine + proton + Menaquinone 8 in the cytosol. S-adenosylmethione:2-demthylmenaquinone methyltransferase (menaquinone 8), encoded by 1182709.3.237.peg.
- 1,4-Dihydroxy-2-naphthoate + proton + all-trans-Octaprenyl diphosphate → 2-Demethylmenaquinol 8 + Carbon dioxide + Diphosphate in the cytosol. 1,4-dihydroxy-2-naphthoate octaprenyltransferase (EC 2.5.1.74), no gene assigned.
- 2-Demethylmenaquinol 8 + S-Adenosyl-L-methionine → S-Adenosyl-L-homocysteine + proton + Menaquinol 8 in the cytosol. S-adenosylmethione:2-demthylmenaquinole methyltransferase (menaquinone 8) (EC 2.1.1.163), no gene assigned.
- 2-Octaprenyl-3-methyl-5-hydroxy-6-methoxy-1,4-benzoquinol + S-Adenosyl-L-methionine → S-Adenosyl-L-homocysteine + proton + Ubiquinol-8 in the cytosol. 3-Dimethylubiquinonol 3-methyltransferase (EC 2.1.1.64), no gene assigned.
- 2-Octaprenyl-6-hydroxyphenol + S-Adenosyl-L-methionine → 2-Octaprenyl-6-methoxyphenol + S-Adenosyl-L-homocysteine + proton in the cytosol. 2-octaprenyl-6-hydroxyphenol methylase (EC 2.1.1.222, 2.1.1.64), encoded by 1182709.3.3295_11.peg or 1182709.3.3295_11.peg or 1182709.3.885_11.peg or 1182709.3.885_11.peg.
- 2-Octaprenyl-6-methoxyphenol + O2 → 2-Octaprenyl-6-methoxy-1,4-benzoquinone + Water in the cytosol. 2-octaprenyl-6-methoxyphenol hydroxylase (EC 1.14.13.-), encoded by 1182709.3.4038.peg.
- 2-Octaprenyl-6-methoxyphenol + 2 ATP + 3 Water + Nicotinamide adenine dinucleotide → 2-Octaprenyl-6-methoxy-1,4-benzoquinol + 2 ADP + 3 proton + Nicotinamide adenine dinucleotide - reduced + 2 hydrogenphosphate in the cytosol. 2-octaprenyl-6-methoxyphenol hydroxylase (anaerobic) (EC 1.14.13.-), no gene assigned.
- 2-Octaprenyl-6-methoxy-1,4-benzoquinol + S-Adenosyl-L-methionine → 2-Octaprenyl-3-methyl-6-methoxy- 1,4-benzoquinol + S-Adenosyl-L-homocysteine + proton in the cytosol. 2-Octaprenyl-6-methoxy-benzoquinol methylase (EC 2.1.1.201), no gene assigned.
- 2-Octaprenyl-3-methyl-6-methoxy- 1,4-benzoquinol + 2 ATP + 3 Water + Nicotinamide adenine dinucleotide → 2-Octaprenyl-3-methyl-5-hydroxy-6-methoxy-1,4-benzoquinol + 2 ADP + 3 proton + Nicotinamide adenine dinucleotide - reduced + 2 hydrogenphosphate in the cytosol. 2-Octaprenyl-3-methyl-6-methoxy-1,4-benzoquinol hydroxylase (anaerobic) (EC 1.14.13.-), no gene assigned.
- chorismate → 4-hydroxybenzoate + Pyruvate in the cytosol. Chorismate pyruvate lyase (EC 4.1.3.40), encoded by 1182709.3.449_1.peg.
- 4-hydroxybenzoate + all-trans-Octaprenyl diphosphate → 3-Octaprenyl-4-hydroxybenzoate + Diphosphate in the cytosol. Hydroxybenzoate octaprenyltransferase (EC 2.5.1.39), encoded by 1182709.3.450_4.peg.
- 3-Octaprenyl-4-hydroxybenzoate + proton → 2-Octaprenylphenol + Carbon dioxide in the cytosol. Octaprenyl-hydroxybenzoate decarboxylase (EC 4.1.1.-), encoded by 1182709.3.245_6.peg.
- 2-Octaprenylphenol + 2 ATP + 3 Water + Nicotinamide adenine dinucleotide → 2-Octaprenyl-6-hydroxyphenol + 2 ADP + 3 proton + Nicotinamide adenine dinucleotide - reduced + 2 hydrogenphosphate in the cytosol. 2-Octaprenylphenol hydroxylase (anaerobic), no gene assigned.
- 2-Oxoglutarate + proton + Isochorismate ⇌ 2-Succinyl-6-hydroxy-2,4-cyclohexadiene-1-carboxylate + Carbon dioxide + Pyruvate in the cytosol. 2 succinyl 6 hydroxy 2 4 cyclohexadiene 1 carboxylate synthase (EC 4.2.99.20, 2.2.1.9), no gene assigned.
- 2-Succinyl-6-hydroxy-2,4-cyclohexadiene-1-carboxylate → Water + o-Succinylbenzoate in the cytosol. O-succinylbenzoate-CoA synthase (EC 4.2.1.-), encoded by 1182709.3.3327.peg.
- ATP + Coenzyme A + o-Succinylbenzoate → AMP + Diphosphate + O-Succinylbenzoyl-CoA in the cytosol. o-succinylbenzoate-CoA ligase (EC 6.2.1.26), encoded by 1182709.3.3326.peg.
- proton + O-Succinylbenzoyl-CoA → 1,4-Dihydroxy-2-naphthoyl-CoA + Water in the cytosol. 1,4-dihydroxy-2-naphthoyl-CoA synthase, encoded by A1Y5_RS08500.
- 1,4-Dihydroxy-2-naphthoyl-CoA + Water → Coenzyme A + 1,4-Dihydroxy-2-naphthoate + proton in the cytosol. 1,4-dihydroxy-2-naphthoyl-CoA hydrolase, encoded by 1182709.3.2640.peg.
- O-Succinylbenzoyl-CoA → Coenzyme A + 1,4-Dihydroxy-2-naphthoate in the cytosol. naphthoate synthase (EC 4.1.3.36), encoded by 1182709.3.3328.peg.
- chorismate ⇌ Isochorismate in the cytosol. isochorismate synthase (EC 5.4.99.6), encoded by 1182709.3.3331.peg.
- 2-Oxoglutarate + proton + Isochorismate → 2-Succinyl-5-enolpyruvyl-6-hydroxy-3-cyclohexene-1-carboxylate + Carbon dioxide in the cytosol. 2-succinyl-5-enolpyruvyl-6-hydroxy-3-cyclohexene-1-carboxylic-acid synthase (EC 2.2.1.9), encoded by 1182709.3.3330.peg.
- 2-Succinyl-5-enolpyruvyl-6-hydroxy-3-cyclohexene-1-carboxylate → 2-Succinyl-6-hydroxy-2,4-cyclohexadiene-1-carboxylate + Pyruvate in the cytosol. 2-succinyl-6-hydroxy-2,4-cyclohexadiene-1-carboxylate synthase (EC 4.2.99.20), encoded by 1182709.3.3329.peg.

Genes: 1182709.3.1604_16.peg, 1182709.3.4038.peg, 1182709.3.237.peg, 1182709.3.449_1.peg, 1182709.3.331.peg, A1Y5_RS08500, 1182709.3.3295_11.peg, 1182709.3.885_11.peg, 1182709.3.450_4.peg, 1182709.3.3331.peg, 1182709.3.2640.peg, 1182709.3.3328.peg, 1182709.3.245_6.peg, 1182709.3.3330.peg, 1182709.3.3329.peg, 1182709.3.3326.peg, 1182709.3.3327.peg